# Cardiolipin Biosynthesis CL(16:0/17:0/a-17:0/23:0) (SMP0664403)

Organism: Rattus norvegicus
Category: Metabolite Pathway / Metabolic
Propagated by homology from SMP0223893

## Summary
Cardiolipin (CL) is an important component of the inner mitochondrial membrane where it constitutes about 20% of the total lipid composition. It is essential for the optimal function of numerous enzymes that are involved in mitochondrial energy metabolism (Wikipedia). Cardiolipin biosynthesis occurs mainly in the mitochondria, but there also exists an alternative synthesis route for CDP-diacylglycerol that takes place in the endoplasmic reticulum. This second route may supplement this pathway. All membrane-localized enzymes are coloured dark green in the image. First, dihydroxyacetone phosphate (or glycerone phosphate) from glycolysis is used by the cytosolic enzyme glycerol-3-phosphate dehydrogenase [NAD(+)] to synthesize sn-glycerol 3-phosphate. Second, the mitochondrial outer membrane enzyme glycerol-3-phosphate acyltransferase esterifies an acyl-group to the sn-1 position of sn-glycerol 3-phosphate to form 1-acyl-sn-glycerol 3-phosphate (lysophosphatidic acid or LPA). Third, the enzyme 1-acyl-sn-glycerol-3-phosphate acyltransferase converts LPA into phosphatidic acid (PA or 1,2-diacyl-sn-glycerol 3-phosphate) by esterifying an acyl-group to the sn-2 position of the glycerol backbone. PA is then transferred to the inner mitochondrial membrane to continue cardiolipin synthesis. Fourth, magnesium-dependent phosphatidate cytidylyltransferase catalyzes the conversion of PA into CDP-diacylglycerol. Fifth, CDP-diacylglycerol--glycerol-3-phosphate 3-phosphatidyltransferase synthesizes phosphatidylglycerophosphate (PGP). Sixth, phosphatidylglycerophosphatase and protein-tyrosine phosphatase dephosphorylates PGP to form phosphatidylglycerol (PG). Last, cardiolipin synthase catalyzes the synthesis of cardiolipin by transferring a phosphatidyl group from a second CDP-diacylglycerol to PG. It requires a divalent metal cation cofactor.

## References
PMID 15057822, PMID 22673903, PMID 15489334, PMID 15632090